Lactobacillus brevis strain TMW 1.2108 (Tjmoutinho/Lactobacillus): Taurine and hypotaurine metabolism
Organism: Levilactobacillus brevis
3 reactions and 4 genes.
The model file names no subsystems; reactions are grouped by the subsystem or pathway that their identifiers have in BiGG, VMH, KEGG or MetaCyc, so a group may be only a fragment of its pathway.

1. ATP:acetate phosphotransferase (rxn00225_c), EC 2.7.2.1, 2.7.2.15
   ATP + Acetate ⇌ ADP + Acetylphosphate  (cytosol)
   Genes: 1580__SBML_DOTwSBML_DOT__peg_._1043 or 1580__SBML_DOTwSBML_DOT__peg_._181

2. acetyl-CoA:phosphate acetyltransferase (rxn00173_c), EC 2.3.1.8
   Phosphate + Acetyl-CoA ⇌ CoA + Acetylphosphate  (cytosol)
   Genes: 1580__SBML_DOTwSBML_DOT__peg_._773

3. L-arginine:taurine amidinotransferase (rxn14301_c), EC 2.1.4.1
   L-Arginine + Taurine ⇌ Ornithine + Taurocyamine  (cytosol)
   Genes: 1580__SBML_DOTwSBML_DOT__peg_._1424